Lysine biosynthesis in an organism or community that the file does not name
Subsystem of S76_minglc_871_04-11-2021 (andreas-wagner-uzh/community-assembly-2022), a genome-scale metabolic model of an organism or community that the file does not name. It holds 3 reactions.
The model file names no subsystems; reactions are grouped by the subsystem or pathway that their identifiers have in BiGG, VMH, KEGG or MetaCyc, so a group may be only a fragment of its pathway.

1. LL-2,6-diaminoheptanedioate:2-oxoglutarate aminotransferase
   2-Oxoglutarate + 26dap-LL <-> H2O + L-Glutamate + thdp  (cytosol)

2. Homoisocitrate hydro-lyase
   Homoisocitrate <-> H2O + cis-Homoaconitate  (cytosol)

3. 2-Hydroxybutane-1,2,4-tricarboxylate hydro-lyase
   Homocitrate <-> H2O + cis-Homoaconitate  (cytosol)